# Metabolic pathways - Eucalyptus grandis (rose gum) (part 4 of 13)
KEGG pathway egr01100
Organism: Eucalyptus grandis (rose gum) (Eukaryotes > Plants > Eudicots > Myrtle family)
Genes are placed on KEGG's reference pathway by orthology. The organism may not use every step.

[Ascorbate biosynthesis, plants, fructose-6P => ascorbate (module M00114, complete in this genome)]
(4) GDP-mannose <=> GDP-L-galactose (R00889, EC 5.1.3.18). Catalysed by GDP-D-mannose 3', 5'-epimerase: 104415433, 104423523, 104432512.
(5) GDP-L-galactose <=> beta-L-Galactose 1-phosphate. GDP-L-galactose + D-Mannose 1-phosphate <=> beta-L-Galactose 1-phosphate + GDP-mannose (R07678, EC 2.7.7.69). Catalysed by GDP-L-galactose phosphorylase: 104448198, 104450258.
(6) beta-L-Galactose 1-phosphate <=> L-Galactose. beta-L-Galactose 1-phosphate + H2O <=> L-Galactose + Orthophosphate (R07674, EC 3.1.3.93). Catalysed by inositol-phosphate phosphatase / L-galactose 1-phosphate phosphatase: 104445626; inositol-phosphate phosphatase / L-galactose 1-phosphate phosphatase / histidinol-phosphatase: 104453354.
(7) L-Galactose <=> L-Galactono-1,4-lactone. L-Galactose + NAD+ <=> L-Galactono-1,4-lactone + NADH + H+ (R07675, EC 1.1.1.316). Catalysed by L-galactose dehydrogenase: 104453016.
(8) L-Galactono-1,4-lactone <=> Ascorbate. L-Galactono-1,4-lactone + 2 Ferricytochrome c <=> Ascorbate + 2 Ferrocytochrome c + 2 H+ (R00640, EC 1.3.2.3). Catalysed by L-galactono-1,4-lactone dehydrogenase: 104444330.

[Gibberellin A12 biosynthesis, plants, GAPP => GA12 (module M00927, complete in this genome)]
(1) Geranylgeranyl diphosphate <=> ent-Copalyl diphosphate (R02068, EC 5.5.1.13). Catalysed by ent-copalyl diphosphate synthase: 104456992, 104456994, 120286860.
(2) ent-Copalyl diphosphate <=> ent-Kaurene. ent-Copalyl diphosphate <=> ent-Kaurene + Diphosphate (R05092, EC 4.2.3.19). Catalysed by ent-kaurene synthase: 104450546.
(3) ent-Kaurene <=> Kaur-16-en-18-ol. ent-Kaurene + [Reduced NADPH---hemoprotein reductase] + Oxygen <=> Kaur-16-en-18-ol + [Oxidized NADPH---hemoprotein reductase] + H2O (R06291, EC 1.14.14.86). Catalysed by ent-kaurene oxidase: 104449362, 104449363.
(4) Kaur-16-en-18-ol <=> Kaur-16-en-18-al. Kaur-16-en-18-ol + [Reduced NADPH---hemoprotein reductase] + Oxygen <=> Kaur-16-en-18-al + [Oxidized NADPH---hemoprotein reductase] + 2 H2O (R06292, EC 1.14.14.86). Catalysed by ent-kaurene oxidase: 104449362, 104449363.
(5) Kaur-16-en-18-al <=> Kaur-16-en-18-oic acid. Kaur-16-en-18-al + [Reduced NADPH---hemoprotein reductase] + Oxygen <=> Kaur-16-en-18-oic acid + [Oxidized NADPH---hemoprotein reductase] + H2O (R06293, EC 1.14.14.86). Catalysed by ent-kaurene oxidase: 104449362, 104449363.
(6) Kaur-16-en-18-oic acid <=> ent-7alpha-Hydroxykaur-16-en-19-oic acid. Kaur-16-en-18-oic acid + [Reduced NADPH---hemoprotein reductase] + Oxygen <=> ent-7alpha-Hydroxykaur-16-en-19-oic acid + [Oxidized NADPH---hemoprotein reductase] + H2O (R06294, EC 1.14.14.107). Catalysed by ent-kaurenoic acid monooxygenase: 104441311, 104442000, 104442001, 104442002, 104443188.
(7) ent-7alpha-Hydroxykaur-16-en-19-oic acid <=> Gibberellin A12 aldehyde. ent-7alpha-Hydroxykaur-16-en-19-oic acid + [Reduced NADPH---hemoprotein reductase] + Oxygen <=> Gibberellin A12 aldehyde + [Oxidized NADPH---hemoprotein reductase] + 2 H2O (R06295, EC 1.14.14.107). Catalysed by ent-kaurenoic acid monooxygenase: 104441311, 104442000, 104442001, 104442002, 104443188.
(8) Gibberellin A12 aldehyde <=> Gibberellin A12. Gibberellin A12 aldehyde + [Reduced NADPH---hemoprotein reductase] + Oxygen <=> Gibberellin A12 + [Oxidized NADPH---hemoprotein reductase] + H2O (R06297, EC 1.14.14.107). Catalysed by ent-kaurenoic acid monooxygenase: 104441311, 104442000, 104442001, 104442002, 104443188.

[Gibberellin A4/A1 biosynthesis, plants, GA12/GA53 => GA4/GA1 (module M00928, complete in this genome)]
(1) Gibberellin A12 <=> Gibberellin A15 open lactone. Gibberellin A12 + 2-Oxoglutarate + Oxygen <=> Gibberellin A15 open lactone + Succinate + CO2 (R06322, EC 1.14.11.12). Catalysed by gibberellin-44 dioxygenase: 104416031, 104424363, 104444299, 104449448, 104451923.
(2) Gibberellin A15 open lactone <=> Gibberellin A24. Gibberellin A15 open lactone + 2-Oxoglutarate + Oxygen <=> Gibberellin A24 + Succinate + CO2 + H2O (R06323, EC 1.14.11.12). Catalysed by gibberellin-44 dioxygenase: 104416031, 104424363, 104444299, 104449448, 104451923.
(3) Gibberellin A24 <=> Gibberellin A9. Gibberellin A24 <=> Gibberellin A9 + CO2 (R06326, EC 1.14.11.12). Catalysed by gibberellin-44 dioxygenase: 104416031, 104424363, 104444299, 104449448, 104451923.
(4) Gibberellin A9 <=> Gibberellin A4. Gibberellin A9 + 2-Oxoglutarate + Oxygen <=> Gibberellin A4 + Succinate + CO2 (R06336, EC 1.14.11.15). Catalysed by gibberellin 3beta-dioxygenase: 104423137, 104437714, 104437717, 104437721, 104439898, 104449488.
(5) New starting compound: Gibberellin A53 <=> Gibberellin A44 diacid. Gibberellin A53 + 2-Oxoglutarate + Oxygen <=> Gibberellin A44 diacid + Succinate + CO2 (R05097, EC 1.14.11.12). Catalysed by gibberellin-44 dioxygenase: 104416031, 104424363, 104444299, 104449448, 104451923.
(6) Gibberellin A44 diacid <=> Gibberellin A19. Gibberellin A44 diacid + 2-Oxoglutarate + Oxygen <=> Gibberellin A19 + Succinate + CO2 + H2O (R03806, EC 1.14.11.12). Catalysed by gibberellin-44 dioxygenase: 104416031, 104424363, 104444299, 104449448, 104451923.
(7) Gibberellin A19 <=> Gibberellin A20. Gibberellin A19 + 2 2-Oxoglutarate + 2 Oxygen <=> Gibberellin A20 + 3 CO2 + 2 Succinate + H2O (R03807, EC 1.14.11.12). Catalysed by gibberellin-44 dioxygenase: 104416031, 104424363, 104444299, 104449448, 104451923.
(8) Gibberellin A20 <=> Gibberellin A1. Gibberellin A20 + 2-Oxoglutarate + Oxygen <=> Gibberellin A1 + Succinate + CO2 (R03009, EC 1.14.11.15). Catalysed by gibberellin 3beta-dioxygenase: 104423137, 104437714, 104437717, 104437721, 104439898, 104449488.

[Shikimate pathway, phosphoenolpyruvate + erythrose-4P => chorismate (module M00022, complete in this genome)]
(1) Phosphoenolpyruvate + D-Erythrose 4-phosphate <=> 2-Dehydro-3-deoxy-D-arabino-heptonate 7-phosphate. Phosphoenolpyruvate + D-Erythrose 4-phosphate + H2O <=> 2-Dehydro-3-deoxy-D-arabino-heptonate 7-phosphate + Orthophosphate (R01826, EC 2.5.1.54). Catalysed by 3-deoxy-7-phosphoheptulonate synthase: 104415766, 104418310, 104447979, 104452849.
(2) 2-Dehydro-3-deoxy-D-arabino-heptonate 7-phosphate <=> 3-Dehydroquinate. 2-Dehydro-3-deoxy-D-arabino-heptonate 7-phosphate <=> 3-Dehydroquinate + Orthophosphate (R03083, EC 4.2.3.4). Catalysed by 3-dehydroquinate synthase: 104422785.
(3) 3-Dehydroquinate <=> 3-Dehydroshikimate. 3-Dehydroquinate <=> 3-Dehydroshikimate + H2O (R03084, EC 4.2.1.10). Catalysed by 3-dehydroquinate dehydratase / shikimate dehydrogenase: 104415502, 104415503, 104421129, 104430995, 104456834.
(4) 3-Dehydroshikimate <=> Shikimate. Shikimate + NADP+ <=> 3-Dehydroshikimate + NADPH + H+ (R02413, EC 1.1.1.25). Catalysed by 3-dehydroquinate dehydratase / shikimate dehydrogenase: 104415502, 104415503, 104421129, 104430995, 104456834.
(5) Shikimate <=> Shikimate 3-phosphate. ATP + Shikimate <=> ADP + Shikimate 3-phosphate (R02412, EC 2.7.1.71). Catalysed by shikimate kinase: 104418199, 104449563.
(6) Shikimate 3-phosphate <=> 5-O-(1-Carboxyvinyl)-3-phosphoshikimate. Phosphoenolpyruvate + Shikimate 3-phosphate <=> Orthophosphate + 5-O-(1-Carboxyvinyl)-3-phosphoshikimate (R03460, EC 2.5.1.19). Catalysed by 3-phosphoshikimate 1-carboxyvinyltransferase: 104442250.
(7) 5-O-(1-Carboxyvinyl)-3-phosphoshikimate <=> Chorismate. 5-O-(1-Carboxyvinyl)-3-phosphoshikimate <=> Chorismate + Orthophosphate (R01714, EC 4.2.3.5). Catalysed by chorismate synthase: 104423547, 104454209.

[Castasterone biosynthesis, plants, campesterol => castasterone (module M00371, complete in this genome)]
(1) Campesterol <=> 22alpha-Hydroxy-campesterol. Campesterol + Oxygen + [Reduced NADPH---hemoprotein reductase] <=> 22alpha-Hydroxy-campesterol + [Oxidized NADPH---hemoprotein reductase] + H2O (R07445, EC 1.14.14.178). Catalysed by steroid 22S-hydroxylase: 104419755; steroid 22S-hydroxylase: 104419198, 104420630.
(2) 22alpha-Hydroxy-campesterol <=> (22S)-22-Hydroxycampest-4-en-3-one. 22alpha-Hydroxy-campesterol + [Reduced NADPH---hemoprotein reductase] + Oxygen <=> (22S)-22-Hydroxycampest-4-en-3-one + [Oxidized NADPH---hemoprotein reductase] + 2 H2O (R07446, EC 1.14.19.79). Catalysed by 3beta,22alpha-dihydroxysteroid 3-dehydrogenase: 104421095, 104454392.
(3) (22S)-22-Hydroxycampest-4-en-3-one <=> 22alpha-Hydroxy-5alpha-campestan-3-one. (22S)-22-Hydroxycampest-4-en-3-one + NADPH + H+ <=> 22alpha-Hydroxy-5alpha-campestan-3-one + NADP+ (R07447, EC 1.3.1.22). Catalysed by steroid 5-alpha-reductase: 104441915.
(4) 22alpha-Hydroxy-5alpha-campestan-3-one <=> 3-Dehydro-6-deoxoteasterone. 22alpha-Hydroxy-5alpha-campestan-3-one + [Reduced NADPH---hemoprotein reductase] + Oxygen <=> 3-Dehydro-6-deoxoteasterone + [Oxidized NADPH---hemoprotein reductase] + H2O (R07791, EC 1.14.14.147). Catalysed by 3-epi-6-deoxocathasterone 23-monooxygenase: 104422732; 3-epi-6-deoxocathasterone 23-monooxygenase: 104449963.
(5) 3-Dehydro-6-deoxoteasterone <=> 6-Deoxotyphasterol. Reaction R07473. No gene is listed for this step.
(6) 6-Deoxotyphasterol <=> 6-Deoxocastasterone. 6-Deoxotyphasterol + NADPH + H+ + Oxygen <=> 6-Deoxocastasterone + NADP+ + H2O (R07474, EC 1.14.-.-). Catalysed by typhasterol/6-deoxotyphasterol 2alpha-hydroxylase: 104422980.
(7) 6-Deoxocastasterone <=> 6alpha-Hydroxycastasterone. 6-Deoxocastasterone + Oxygen + [Reduced NADPH---hemoprotein reductase] <=> 6alpha-Hydroxycastasterone + H2O + [Oxidized NADPH---hemoprotein reductase] (R07450, EC 1.14.14.179). Catalysed by brassinosteroid 6-oxygenase: 104419439, 104422041, 104422043, 104422045.
(8) 6alpha-Hydroxycastasterone <=> Castasterone. 6alpha-Hydroxycastasterone + Oxygen + [Reduced NADPH---hemoprotein reductase] <=> Castasterone + 2 H2O + [Oxidized NADPH---hemoprotein reductase] (R07451, EC 1.14.14.179). Catalysed by brassinosteroid 6-oxygenase: 104419439, 104422041, 104422043, 104422045.

[C5 isoprenoid biosynthesis, mevalonate pathway (module M00095, complete in this genome)]
(1) Acetyl-CoA <=> Acetoacetyl-CoA. Reaction R00238 (104428137, 104456583, 104426874, 104456056), as in step 28 of module M00087.
(2) Acetoacetyl-CoA + Acetyl-CoA <=> (S)-3-Hydroxy-3-methylglutaryl-CoA. (S)-3-Hydroxy-3-methylglutaryl-CoA + CoA <=> Acetyl-CoA + H2O + Acetoacetyl-CoA (R01978, EC 2.3.3.10). Catalysed by hydroxymethylglutaryl-CoA synthase: 104441808.
(3) (S)-3-Hydroxy-3-methylglutaryl-CoA <=> (R)-Mevalonate. (R)-Mevalonate + CoA + 2 NADP+ <=> (S)-3-Hydroxy-3-methylglutaryl-CoA + 2 NADPH + 2 H+ (R02082, EC 1.1.1.34). Catalysed by hydroxymethylglutaryl-CoA reductase (NADPH): 104415928, 104415929, 104419056, 104419554, 104448961, 104450349.
(4) (R)-Mevalonate <=> (R)-5-Phosphomevalonate. ATP + (R)-Mevalonate <=> ADP + (R)-5-Phosphomevalonate (R02245, EC 2.7.1.36). Catalysed by mevalonate kinase: 104432334, 120290901.
(5) (R)-5-Phosphomevalonate <=> (R)-5-Diphosphomevalonate. ATP + (R)-5-Phosphomevalonate <=> ADP + (R)-5-Diphosphomevalonate (R03245, EC 2.7.4.2). Catalysed by phosphomevalonate kinase: 104444277.
(6) (R)-5-Diphosphomevalonate <=> Isopentenyl diphosphate. ATP + (R)-5-Diphosphomevalonate <=> ADP + Orthophosphate + Isopentenyl diphosphate + CO2 (R01121, EC 4.1.1.33). Catalysed by diphosphomevalonate decarboxylase: 104421719, 104454098.
(7) Isopentenyl diphosphate <=> Dimethylallyl diphosphate. Reaction R01123 (104440342, 104456941), as in step 8 of module M00096.

[Tryptophan biosynthesis, chorismate => tryptophan (module M00023, complete in this genome)]
(1) Chorismate <=> Anthranilate. Chorismate + Ammonia <=> Anthranilate + Pyruvate + H2O (R00985, EC 4.1.3.27). Catalysed by anthranilate synthase component I: 104435302, 104454387; anthranilate synthase component II: 104439408. Alternatively: Chorismate + L-Glutamine <=> Anthranilate + Pyruvate + L-Glutamate (R00986, EC 4.1.3.27). Catalysed by anthranilate synthase component I: 104435302, 104454387; anthranilate synthase component II: 104439408.
(2) Anthranilate <=> N-(5-Phospho-D-ribosyl)anthranilate. N-(5-Phospho-D-ribosyl)anthranilate + Diphosphate <=> Anthranilate + 5-Phospho-alpha-D-ribose 1-diphosphate (R01073, EC 2.4.2.18). Catalysed by anthranilate phosphoribosyltransferase: 104418032.
(3) N-(5-Phospho-D-ribosyl)anthranilate <=> 1-(2-Carboxyphenylamino)-1-deoxy-D-ribulose 5-phosphate (R03509, EC 5.3.1.24). Catalysed by phosphoribosylanthranilate isomerase: 104421069.
(4) 1-(2-Carboxyphenylamino)-1-deoxy-D-ribulose 5-phosphate <=> Indoleglycerol phosphate. 1-(2-Carboxyphenylamino)-1-deoxy-D-ribulose 5-phosphate <=> Indoleglycerol phosphate + CO2 + H2O (R03508, EC 4.1.1.48). Catalysed by indole-3-glycerol phosphate synthase: 104437063.
(5) Indoleglycerol phosphate <=> L-Tryptophan. L-Serine + Indoleglycerol phosphate <=> L-Tryptophan + D-Glyceraldehyde 3-phosphate + H2O (R02722, EC 4.2.1.20). Catalysed by tryptophan synthase alpha chain: 104452993; tryptophan synthase beta chain: 104441386, 104442906, 104442907, 104442908; tryptophan synthase beta chain: 104422074.

[Ornithine biosynthesis, glutamate => ornithine (module M00028, complete in this genome)]
(1) L-Glutamate <=> N-Acetyl-L-glutamate. Acetyl-CoA + L-Glutamate <=> CoA + N-Acetyl-L-glutamate (R00259, EC 2.3.1.1). Catalysed by glutamate N-acetyltransferase / amino-acid N-acetyltransferase: 104426487; amino-acid N-acetyltransferase: 104418436, 120288424.
(2) N-Acetyl-L-glutamate <=> N-Acetyl-L-glutamate 5-phosphate. ATP + N-Acetyl-L-glutamate <=> ADP + N-Acetyl-L-glutamate 5-phosphate (R02649, EC 2.7.2.8). Catalysed by acetylglutamate kinase: 104437278.
(3) N-Acetyl-L-glutamate 5-phosphate <=> N-Acetyl-L-glutamate 5-semialdehyde. N-Acetyl-L-glutamate 5-semialdehyde + Orthophosphate + NADP+ <=> N-Acetyl-L-glutamate 5-phosphate + NADPH + H+ (R03443, EC 1.2.1.38). Catalysed by N-acetyl-gamma-glutamyl-phosphate reductase: 104418768.
(4) N-Acetyl-L-glutamate 5-semialdehyde <=> N-Acetylornithine. N-Acetylornithine + 2-Oxoglutarate <=> N-Acetyl-L-glutamate 5-semialdehyde + L-Glutamate (R02283, EC 2.6.1.11). Catalysed by acetylornithine aminotransferase: 104451004.
(5) N-Acetylornithine <=> L-Ornithine. N-Acetylornithine + H2O <=> Acetate + L-Ornithine (R00669, EC 3.5.1.14, 3.5.1.16). Catalysed by acetylornithine deacetylase: 104442015, 120286027; aminoacylase: 104419053, 104450949. Alternatively: N-Acetylornithine + L-Glutamate <=> L-Ornithine + N-Acetyl-L-glutamate (R02282, EC 2.3.1.35). Catalysed by glutamate N-acetyltransferase / amino-acid N-acetyltransferase: 104426487.

[Pyrimidine degradation, uracil => beta-alanine, thymine => 3-aminoisobutanoate (module M00046, complete in this genome)]
(1) Uracil <=> 5,6-Dihydrouracil. 5,6-Dihydrouracil + NADP+ <=> Uracil + NADPH + H+ (R00978, EC 1.3.1.2). Catalysed by dihydropyrimidine dehydrogenase (NADP+): 104425851.
(2) 5,6-Dihydrouracil <=> 3-Ureidopropionate. 5,6-Dihydrouracil + H2O <=> 3-Ureidopropionate (R02269, EC 3.5.2.2). Catalysed by dihydropyrimidinase: 104421456, 104421457.
(3) 3-Ureidopropionate <=> beta-Alanine. 3-Ureidopropionate + H2O <=> beta-Alanine + CO2 + Ammonia (R00905, EC 3.5.1.6). Catalysed by beta-ureidopropionase: 104452857.
(4) New starting compound: Thymine <=> (R)-5,6-Dihydrothymine. (R)-5,6-Dihydrothymine + NADP+ <=> Thymine + NADPH + H+ (R01415, EC 1.3.1.2). Catalysed by dihydropyrimidine dehydrogenase (NADP+): 104425851.
(5) (R)-5,6-Dihydrothymine <=> (R)-3-Ureidoisobutyrate. (R)-5,6-Dihydrothymine + H2O <=> (R)-3-Ureidoisobutyrate (R03055, EC 3.5.2.2). Catalysed by dihydropyrimidinase: 104421456, 104421457.
(6) (R)-3-Ureidoisobutyrate <=> (R)-3-Amino-2-methylpropanoate. (R)-3-Ureidoisobutyrate + H2O <=> (R)-3-Amino-2-methylpropanoate + CO2 + Ammonia (R04666, EC 3.5.1.6). Catalysed by beta-ureidopropionase: 104452857.

[Glyoxylate cycle (module M00012, complete in this genome)]
(1) Acetyl-CoA + Oxaloacetate <=> Citrate. Reaction R00351 (104441604, 104454687), as in step 1 of module M00009.
(2) Citrate <=> cis-Aconitate. Reaction R01325 (104419619, 104422803, 104435440), as in step 2 of module M00009.
(3) cis-Aconitate <=> Isocitrate. Reaction R01900 (104419619, 104422803, 104435440), as in step 2 of module M00009.
(4) Isocitrate <=> Glyoxylate. Isocitrate <=> Succinate + Glyoxylate (R00479, EC 4.1.3.1). Catalysed by isocitrate/methylisocitrate lyase: 104424765.
(5) Acetyl-CoA + Glyoxylate <=> (S)-Malate. (S)-Malate + CoA <=> Acetyl-CoA + H2O + Glyoxylate (R00472, EC 2.3.3.9). Catalysed by malate synthase: 104426184, 120289513.
(6) (S)-Malate <=> Oxaloacetate. Reaction R00342 (104414491, 104446356, 104414059, 104414066, 104414069, 104419791, 104425977, 104448518, 104450079, 108954540), as in step 10 of module M00009.

[C4-dicarboxylic acid cycle, NAD - malic enzyme type (module M00171, complete in this genome)]
(1) Phosphoenolpyruvate <=> Oxaloacetate. Orthophosphate + Oxaloacetate <=> H2O + Phosphoenolpyruvate + CO2 (R00345, EC 4.1.1.31). Catalysed by phosphoenolpyruvate carboxylase: 104433317, 104441293, 104448531.
(2) Oxaloacetate <=> L-Aspartate. L-Aspartate + 2-Oxoglutarate <=> Oxaloacetate + L-Glutamate (R00355, EC 2.6.1.1). Catalysed by aspartate aminotransferase, chloroplastic: 104437629; aspartate aminotransferase, cytoplasmic: 104436947, 104436950, 104437758; aspartate aminotransferase, mitochondrial: 104425098, 104441383.
(3) L-Aspartate <=> Oxaloacetate. Reaction R00355 (104437629, 104436947, 104436950, 104437758, 104425098, 104441383), as in step 2 of module M00171.
(4) Oxaloacetate <=> (S)-Malate. Reaction R00342 (104414491, 104446356, 104414059, 104414066, 104414069, 104419791, 104425977, 104448518, 104450079, 108954540), as in step 10 of module M00009.
(5) (S)-Malate <=> Pyruvate. (S)-Malate + NAD+ <=> Pyruvate + CO2 + NADH + H+ (R00214, EC 1.1.1.39). Catalysed by malate dehydrogenase (decarboxylating): 104442071, 104444509.
(6) Pyruvate <=> L-Alanine. L-Alanine + 2-Oxoglutarate <=> Pyruvate + L-Glutamate (R00258, EC 2.6.1.2). Catalysed by alanine transaminase: 104419532.
(7) L-Alanine <=> Pyruvate. Reaction R00258 (104419532), as in step 6 of module M00171.
(8) Pyruvate <=> Phosphoenolpyruvate. ATP + Pyruvate + Orthophosphate <=> AMP + Phosphoenolpyruvate + Diphosphate (R00206, EC 2.7.9.1). Catalysed by pyruvate, orthophosphate dikinase: 104414937, 104425169.

[Pyrimidine deoxyribonucleotide biosynthesis, UDP => dTTP (module M00938, complete in this genome)]
(1) UDP <=> dUDP. Reaction R02018 (104415850, 104419138, 104424921), as in step 7 of module M00053.
(2) dUDP <=> dUTP. Reaction R02331 (104426190, 104441361, 104443996, 104450027), as in step 8 of module M00053.
(3) dUTP <=> dUMP. dUTP + H2O <=> dUMP + Diphosphate (R02100, EC 3.6.1.23). Catalysed by dUTP diphosphatase: 104448747.
(4) dUMP <=> dTMP. dUMP + 5,10-Methylenetetrahydrofolate <=> Dihydrofolate + dTMP (R02101, EC 2.1.1.45). Catalysed by dihydrofolate reductase / thymidylate synthase: 104453306.
(5) dTMP <=> dTDP. ATP + dTMP <=> ADP + dTDP (R02094, EC 2.7.4.9). Catalysed by dTMP kinase: 104437112.
(6) dTDP <=> dTTP. ATP + dTDP <=> ADP + dTTP (R02093, EC 2.7.4.6). Catalysed by nucleoside-diphosphate kinase: 104426190, 104441361, 104443996, 104450027.

[Guanine ribonucleotide biosynthesis, IMP => GDP,GTP (module M00050, complete in this genome)]
(1) IMP <=> Xanthosine 5'-phosphate. IMP + NAD+ + H2O <=> Xanthosine 5'-phosphate + NADH + H+ (R01130, EC 1.1.1.205). Catalysed by IMP dehydrogenase: 104419467, 104430759, 104445102.
(2) Xanthosine 5'-phosphate <=> GMP. ATP + Xanthosine 5'-phosphate + Ammonia <=> AMP + Diphosphate + GMP (R01230, EC 6.3.5.2). Catalysed by GMP synthase (glutamine-hydrolysing): 104443819. Alternatively: ATP + Xanthosine 5'-phosphate + L-Glutamine + H2O <=> AMP + Diphosphate + GMP + L-Glutamate (R01231, EC 6.3.5.2). Catalysed by GMP synthase (glutamine-hydrolysing): 104443819.
(3) GMP <=> GDP. ATP + GMP <=> ADP + GDP (R00332, EC 2.7.4.8). Catalysed by guanylate kinase: 104424988, 104445222.
(4) GDP <=> GTP. ATP + GDP <=> ADP + GTP (R00330, EC 2.7.4.6). Catalysed by nucleoside-diphosphate kinase: 104426190, 104441361, 104443996, 104450027.

[Pyrimidine ribonucleotide biosynthesis, UMP => UDP/UTP,CDP/CTP (module M00052, complete in this genome)]
(1) UMP <=> UDP. ATP + UMP <=> ADP + UDP (R00158, EC 2.7.4.14, 2.7.4.22). Catalysed by uridylate kinase: 104418141; UMP-CMP kinase: 104419464, 104441324, 104449558.
(2) UDP <=> UTP. ATP + UDP <=> ADP + UTP (R00156, EC 2.7.4.6). Catalysed by nucleoside-diphosphate kinase: 104426190, 104441361, 104443996, 104450027.
(3) UTP <=> CTP. ATP + UTP + Ammonia <=> ADP + Orthophosphate + CTP (R00571, EC 6.3.4.2). Catalysed by CTP synthase: 104426803, 104445847, 104448691. Alternatively: ATP + UTP + L-Glutamine + H2O <=> ADP + Orthophosphate + CTP + L-Glutamate (R00573, EC 6.3.4.2). Catalysed by CTP synthase: 104426803, 104445847, 104448691.
(4) CTP <=> CDP. ATP + CDP <=> ADP + CTP (R00570, EC 2.7.4.6). Catalysed by nucleoside-diphosphate kinase: 104426190, 104441361, 104443996, 104450027.

[Flavanone biosynthesis, phenylalanine => naringenin (module M00137, complete in this genome)]
(1) L-Phenylalanine <=> trans-Cinnamate. Reaction R00697 (104421642, 104421783, 104438154, 104454225, 104454226, 104454227, 104454228, 104454229, 104454954, 120289656, 120290387), as in step 1 of module M00039.
(2) trans-Cinnamate <=> 4-Coumarate. Reaction R02253 (104422338, 104435887), as in step 2 of module M00039.
(3) 4-Coumarate <=> p-Coumaroyl-CoA. Reaction R01616 (104417080, 104424278, 104426337, 104426338, 104431583, 104433684, 104434065, 104437368, 104442380, 120292166), as in step 4 of module M00039.
(4) p-Coumaroyl-CoA <=> Naringenin chalcone. p-Coumaroyl-CoA + 3 Malonyl-CoA <=> Naringenin chalcone + 4 CoA + 3 CO2 (R01613, EC 2.3.1.74). Catalysed by chalcone synthase: 104414362, 104415137, 104419089, 104427578, 104430945, 104441583, 104441585, 104456052.
(5) Naringenin chalcone <=> Naringenin. Naringenin <=> Naringenin chalcone (R02446, EC 5.5.1.6). Catalysed by chalcone isomerase: 104421835, 104423564, 104423565, 104450528, 104454463.

[Tyrosine degradation, tyrosine => homogentisate (module M00044, complete in this genome)]
(1) L-Tyrosine <=> 3-(4-Hydroxyphenyl)pyruvate. L-Tyrosine + 2-Oxoglutarate <=> 3-(4-Hydroxyphenyl)pyruvate + L-Glutamate (R00734, EC 2.6.1.1, 2.6.1.5, 2.6.1.9). Catalysed by aspartate aminotransferase, chloroplastic: 104437629; tyrosine aminotransferase: 104440927, 104448486, 120288938; histidinol-phosphate aminotransferase: 104428021, 104453292; aspartate aminotransferase, cytoplasmic: 104436947, 104436950, 104437758; aspartate aminotransferase, mitochondrial: 104425098, 104441383; bifunctional aspartate aminotransferase and glutamate/aspartate-prephenate aminotransferase: 104418243, 104418244, 104418246, 104420254, 120286347.
(2) 3-(4-Hydroxyphenyl)pyruvate <=> Homogentisate. 3-(4-Hydroxyphenyl)pyruvate + Oxygen <=> Homogentisate + CO2 (R02521, EC 1.13.11.27). Catalysed by 4-hydroxyphenylpyruvate dioxygenase: 104442242, 104442253, 104442261, 120290330, 120294107.
(3) Homogentisate <=> 4-Maleylacetoacetate. Homogentisate + Oxygen <=> 4-Maleylacetoacetate (R02519, EC 1.13.11.5). Catalysed by homogentisate 1,2-dioxygenase: 104448501, 104448502.
(4) 4-Maleylacetoacetate <=> 4-Fumarylacetoacetate (R03181, EC 5.2.1.2). Catalysed by maleylacetoacetate isomerase: 104441312, 104442239, 120288814, 120289040.
(5) 4-Fumarylacetoacetate <=> Acetoacetate + Fumarate. Acetoacetate + Fumarate <=> 4-Fumarylacetoacetate + H2O (R01364, EC 3.7.1.2). Catalysed by fumarylacetoacetase: 104428575.

[NAD biosynthesis, aspartate => quinolinate => NAD (module M00115, complete in this genome)]
(1) L-Aspartate <=> Iminoaspartate. L-Aspartate + Oxygen <=> Iminoaspartate + Hydrogen peroxide (R00481, EC 1.4.3.16). Catalysed by L-aspartate oxidase: 104419261.
(2) Iminoaspartate <=> Quinolinate. Quinolinate + 2 H2O + Orthophosphate <=> Iminoaspartate + Glycerone phosphate (R04292, EC 2.5.1.72). Catalysed by quinolinate synthase: 104426219.
(3) Quinolinate <=> Nicotinate D-ribonucleotide. Nicotinate D-ribonucleotide + Diphosphate + CO2 <=> Quinolinate + 5-Phospho-alpha-D-ribose 1-diphosphate (R03348, EC 2.4.2.19). Catalysed by nicotinate-nucleotide pyrophosphorylase (carboxylating): 104453720.
(4) Nicotinate D-ribonucleotide <=> Deamino-NAD+. ATP + Nicotinate D-ribonucleotide <=> Diphosphate + Deamino-NAD+ (R03005, EC 2.7.7.1, 2.7.7.18). Catalysed by nicotinamide mononucleotide adenylyltransferase: 104450417.
(5) Deamino-NAD+ <=> NAD+. ATP + Deamino-NAD+ + L-Glutamine + H2O <=> AMP + Diphosphate + NAD+ + L-Glutamate (R00257, EC 6.3.5.1). Catalysed by NAD+ synthase (glutamine-hydrolysing): 104444087.

[Biotin biosynthesis, pimeloyl-ACP/CoA => biotin (module M00123, complete in this genome)]
(1) Pimeloyl-[acyl-carrier protein] <=> 8-Amino-7-oxononanoate. Pimeloyl-[acyl-carrier protein] + L-Alanine <=> 8-Amino-7-oxononanoate + Acyl-carrier protein + CO2 (R10124, EC 2.3.1.47). Catalysed by 8-amino-7-oxononanoate synthase: 104424357.
(2) New starting compound: Pimeloyl-CoA <=> 8-Amino-7-oxononanoate. Pimeloyl-CoA + L-Alanine <=> 8-Amino-7-oxononanoate + CoA + CO2 (R03210, EC 2.3.1.47). Catalysed by 8-amino-7-oxononanoate synthase: 104424357.
(3) 8-Amino-7-oxononanoate <=> 7,8-Diaminononanoate. S-Adenosyl-L-methionine + 8-Amino-7-oxononanoate <=> S-Adenosyl-4-methylthio-2-oxobutanoate + 7,8-Diaminononanoate (R03231, EC 2.6.1.62). Catalysed by bifunctional dethiobiotin synthetase / spermidine---8-amino-7-oxononanoate transaminase: 104435978.
(4) 7,8-Diaminononanoate <=> Dethiobiotin. ATP + 7,8-Diaminononanoate + CO2 <=> ADP + Orthophosphate + Dethiobiotin (R03182, EC 6.3.3.3). Catalysed by bifunctional dethiobiotin synthetase / spermidine---8-amino-7-oxononanoate transaminase: 104435978.
(5) Dethiobiotin <=> Biotin. Dethiobiotin + Sulfur donor + 2 S-Adenosyl-L-methionine + 2 e- + 2 H+ <=> Biotin + 2 L-Methionine + 2 5'-Deoxyadenosine (R01078, EC 2.8.1.6). Catalysed by biotin synthase: 104425844.

[N-glycan precursor trimming (module M00073, complete in this genome)]
(1) (Glc)3 (GlcNAc)2 (Man)9 (Asn)1 <=> (Glc)2 (GlcNAc)2 (Man)9 (Asn)1. H2O + G00009 <=> beta-D-Glucose + G00171 (R05979, EC 3.2.1.106). Catalysed by mannosyl-oligosaccharide glucosidase: 104433660, 120290836.
(2) (Glc)2 (GlcNAc)2 (Man)9 (Asn)1 <=> (Glc)1 (GlcNAc)2 (Man)9 (Asn)1. H2O + G00171 <=> D-Glucose + G00010 (R05980, EC 3.2.1.207). Catalysed by mannosyl-oligosaccharide alpha-1,3-glucosidase: 104418062.
(3) (Glc)1 (GlcNAc)2 (Man)9 (Asn)1 <=> (GlcNAc)2 (Man)9 (Asn)1. H2O + G00010 <=> D-Glucose + G00011 (R05981, EC 3.2.1.207). Catalysed by mannosyl-oligosaccharide alpha-1,3-glucosidase: 104418062.
(4) (GlcNAc)2 (Man)9 (Asn)1 <=> (GlcNAc)2 (Man)8 (Asn)1. H2O + G00011 <=> D-Mannose + G10694 (R06722, EC 3.2.1.209). Catalysed by endoplasmic reticulum Man9GlcNAc2 1,2-alpha-mannosidase: 104440790.
(5) (GlcNAc)2 (Man)8 (Asn)1 <=> (GlcNAc)2 (Man)5 (Asn)1. G10694 + 3 H2O <=> G00012 + 3 D-Mannose (R12479, EC 3.2.1.113). Catalysed by mannosyl-oligosaccharide alpha-1,2-mannosidase: 104450686.

[Glycogen biosynthesis, glucose-1P => glycogen/starch (module M00854, complete in this genome)]
(1) D-Glucose 1-phosphate <=> UDP-glucose. UTP + D-Glucose 1-phosphate <=> Diphosphate + UDP-glucose (R00289, EC 2.7.7.64, 2.7.7.9). Catalysed by UTP--glucose-1-phosphate uridylyltransferase: 104441298, UGP (104449759); UDP-sugar pyrophosphorylase: 104450548; UTP---glucose-1-phosphate uridylyltransferase: 104421052.
(2) UDP-glucose <=> Amylose. UDP-glucose + Amylose <=> UDP + Amylose (R00292, EC 2.4.1.242). Catalysed by granule-bound starch synthase: 104437306, 104444119, 120293431.
(3) From the substrate of step 1: D-Glucose 1-phosphate <=> ADP-glucose. ATP + D-Glucose 1-phosphate <=> Diphosphate + ADP-glucose (R00948, EC 2.7.7.27). Catalysed by glucose-1-phosphate adenylyltransferase: 104418847, 104424608, 104424626, 104425190, 104448777, 104452403.
(4) ADP-glucose <=> Amylose. ADP-glucose + Amylose <=> ADP + Amylose (R02421, EC 2.4.1.21, 2.4.1.242). Catalysed by starch synthase: 104414086, 104421995, 104424514, 104437291, 104440812, 104441404; granule-bound starch synthase: 104437306, 104444119, 120293431.
(5) Amylose <=> Starch (R02110, EC 2.4.1.18). Catalysed by 1,4-alpha-glucan branching enzyme: 104438323, 104448922, 104450254.

[Molybdenum cofactor biosynthesis, GTP => molybdenum cofactor (module M00880, complete in this genome)]
(1) GTP <=> (8S)-3',8-Cyclo-7,8-dihydroguanosine 5'-triphosphate. GTP + S-Adenosyl-L-methionine + Reduced acceptor <=> (8S)-3',8-Cyclo-7,8-dihydroguanosine 5'-triphosphate + 5'-Deoxyadenosine + L-Methionine + Acceptor (R09394, EC 4.1.99.22). Catalysed by GTP 3',8-cyclase: 104433357.
(2) (8S)-3',8-Cyclo-7,8-dihydroguanosine 5'-triphosphate <=> Precursor Z. (8S)-3',8-Cyclo-7,8-dihydroguanosine 5'-triphosphate + H2O <=> Precursor Z + Diphosphate (R11372, EC 4.6.1.17). Catalysed by cyclic pyranopterin monophosphate synthase: 104443356.
(3) Precursor Z <=> Molybdopterin. Precursor Z + 2 Thiocarboxy-[sulfur-carrier protein] <=> Molybdopterin + 2 Sulfur-carrier protein (R09395, EC 2.8.1.12). Catalysed by molybdopterin synthase catalytic subunit: 104421443, 120289058.
(4) Molybdopterin <=> Adenylated molybdopterin. ATP + Molybdopterin <=> Diphosphate + Adenylated molybdopterin (R09726, EC 2.7.7.75). Catalysed by gephyrin: 104421393.
(5) Adenylated molybdopterin <=> Molybdoenzyme molybdenum cofactor. Adenylated molybdopterin + Molybdate <=> Molybdoenzyme molybdenum cofactor + AMP + H2O (R09735, EC 2.10.1.1). Catalysed by gephyrin: 104421393.

[Adenine ribonucleotide biosynthesis, IMP => ADP,ATP (module M00049, complete in this genome)]
(1) IMP <=> N6-(1,2-Dicarboxyethyl)-AMP. GTP + IMP + L-Aspartate <=> GDP + Orthophosphate + N6-(1,2-Dicarboxyethyl)-AMP (R01135, EC 6.3.4.4). Catalysed by adenylosuccinate synthase: 104441416, 104445343, 120290956.
(2) N6-(1,2-Dicarboxyethyl)-AMP <=> AMP. N6-(1,2-Dicarboxyethyl)-AMP <=> Fumarate + AMP (R01083, EC 4.3.2.2). Catalysed by adenylosuccinate lyase: 104454367.
(3) AMP <=> ADP. ATP + AMP <=> 2 ADP (R00127, EC 2.7.4.3). Catalysed by adenylate kinase: 104417044, 104426173, 104426525, 104431233, 104436131, 104449831, 104454175; adenylate kinase: 104421686.
(4) ADP <=> ATP. ATP + NDP <=> ADP + Nucleoside triphosphate (R00331, EC 2.7.4.6). Catalysed by nucleoside-diphosphate kinase: 104426190, 104441361, 104443996, 104450027.

[Abscisic acid biosynthesis, plants, 9'-cis-neoxanthin/9-cis-violaxanthin => abscisic acid (module M00372, complete in this genome)]
(1) 9'-cis-Neoxanthin <=> Xanthoxin. 9'-cis-Neoxanthin + Oxygen <=> Xanthoxin + C25-Allenic-apo-aldehyde (R06952, EC 1.13.11.51). Catalysed by 9-cis-epoxycarotenoid dioxygenase: 104417139, 104442316, 104442535, 104444180, 104448637, 104450035.
(2) New starting compound: 9-cis-Violaxanthin <=> Xanthoxin. 9-cis-Violaxanthin + Oxygen <=> Xanthoxin + C25-Epoxy-apo-aldehyde (R06953, EC 1.13.11.51). Catalysed by 9-cis-epoxycarotenoid dioxygenase: 104417139, 104442316, 104442535, 104444180, 104448637, 104450035.
(3) Xanthoxin <=> Abscisic aldehyde. Xanthoxin + NAD+ <=> Abscisic aldehyde + NADH + H+ (R06954, EC 1.1.1.288). Catalysed by xanthoxin dehydrogenase: 104454559.
(4) Abscisic aldehyde <=> Abscisate. Abscisic aldehyde + H2O + Oxygen <=> Abscisate + Hydrogen peroxide (R06957, EC 1.2.3.14). Catalysed by abscisic-aldehyde oxidase: 104421388.

[Sphingosine biosynthesis (module M00099, complete in this genome)]
(1) Palmitoyl-CoA <=> 3-Dehydrosphinganine. Palmitoyl-CoA + L-Serine <=> 3-Dehydrosphinganine + CoA + CO2 (R01281, EC 2.3.1.50). Catalysed by serine palmitoyltransferase: 104425766, 104440802.
(2) 3-Dehydrosphinganine <=> Sphinganine. Sphinganine + NADP+ <=> 3-Dehydrosphinganine + NADPH + H+ (R02978, EC 1.1.1.102). Catalysed by 3-dehydrosphinganine reductase: 104424652, 104424660, 104424669.
(3) Sphinganine <=> Dihydroceramide. Reaction R06517. No gene is listed for this step.
